Organism: Neisseria subflava NJ9703
Category: Metabolite Pathway / Metabolic
Propagated by homology from SMP0000783

Description:
2,3-Dihydroxybenzoate is created from chorismate through isochorismate and 2,3-dihydroxy-2,3-dihydrobenzoate. The biosynthesis of 2,3-dihydroxybenzoate starts from chorismate being converted into isochorismate through isochorismate synthase entC. The N-terminal isochorismate lyase domain of EntB adds hydrogen to the pyruvate group of isochorismate to create 2,3-dihydro-2,3-dihydroxybenzoate. this latter compound to 2,3-dihydroxybenzoate is then converted by the catalyzation of EntA dehydrogenase. This compound then interacts with L-serine and ATP through the enterobactin synthase protein complex resulting in the production of enterobactin. Enterobactin is exported into the periplasmic space through the enterobactin exporter entS. Enterobactin is then exported into the environment through the outer membrane protein TolC. In the environment, enterobactin reacts with iron to produce ferric enterobactin. It is then imported into the periplasmic space through a ferric enterobactin outer membrane transport complex. Ferric enterobactin continues it's journey and enters the cytoplasm via a ferric enterobactin ABC transporter. Once inside the cytoplasm, ferric enterobactin spontaneously releases the iron ion from the enterobactin. Alternatively, it can react with water through an enterochelin esterase resulting in the release of 2,3-dihydroxybenzoylserine, Fe3+, and hydrogen ions.

Pathway: Biosynthesis of Siderophore Group Nonribosomal Peptides (SMP0378197)